model (SysBioChalmers/EnzymeConstrained_humanModels): Androgen metabolism
Organism: Homo sapiens
29 reactions and 23 genes.

reaction | equation | compartment | EC | gene rule | PMID
HMR_1945 | H+ + NADPH + O2 + pregnenolone → 17alpha-hydroxypregnenolone + H2O + NADP+ | endoplasmic reticulum | 1.14.99.9 | CYP17A1 | -
HMR_1960 | 17alpha-hydroxypregnenolone + NADPH + O2 ⇌ acetate + dehydroepiandrosterone + H2O + NADP+ | endoplasmic reticulum | 1.14.99.- | CYP17A1 or BCO2 | 7578007, 10049998
HMR_1968: 3Beta-Hydroxy-Delta5-Steroid Dehydrogenase | dehydroepiandrosterone + NAD+ → 5-androstene-3,17-dione + H+ + NADH | endoplasmic reticulum | 1.1.1.145 | HSD3B1 or HSD3B2 | -
HMR_1971: Steroid Delta-Isomerase | 5-androstene-3,17-dione + H+ + NAD+ → 4-androstene-3,17-dione + NADH | endoplasmic reticulum | 5.3.3.1 | HSD3B1 or HSD3B2 | 2243100, 9536209
HMR_1974 | 4-androstene-3,17-dione + H+ + NADPH → NADP+ + testosterone | endoplasmic reticulum | 1.1.1.62, 1.1.1.64 | HSD17B6 or HSD17B2 or HSD17B1 or HSD17B3 or HSD17B7 or HSD17B12 or AKR1C3 or HSD17B11 or HSD17B8 | 10049998
HMR_1977 | H+ + NADPH + testosterone → 5-alpha-dihydrotestosterone + NADP+ | endoplasmic reticulum | 1.3.1.22 | SRD5A3 or SRD5A1 or SRD5A2 | 2339109, 1944596, 9208814, 17986282, 9536209
HMR_2015 | 4-androstene-3,17-dione + H+ + NADPH ⇌ 5alpha-androstane-3,17-dione + NADP+ | endoplasmic reticulum | 1.3.1.22 | SRD5A3 or SRD5A1 or SRD5A2 | -
HMR_2017 | 5alpha-androstane-3,17-dione + H+ + NADH → androsterone + NAD+ | endoplasmic reticulum | 1.1.1.209, 1.1.1.213, 1.1.1.50 | AKR1C2 or AKR1C1 or AKR1C3 or AKR1C4 | -
HMR_2019 | 5alpha-androstane-3,17-dione + H+ + NADPH → androsterone + NADP+ | endoplasmic reticulum | 1.1.1.209, 1.1.1.213, 1.1.1.50 | AKR1C2 or AKR1C1 or AKR1C3 or AKR1C4 | -
HMR_2020 | androsterone sulfate + H2O ⇌ androsterone + H+ + sulfate | cytosol | 3.1.6.2 | STS | 2969800
HMR_2025 | 5-alpha-dihydrotestosterone + H+ + sulfate ⇌ 5alpha-dihydrotestosterone-sulfate + H2O | cytosol | 3.1.6.2 | STS | 11886493
HMR_1944: Steroid 17Alpha-Monooxygenase | H+ + NADPH + O2 + pregnenolone → 17alpha-hydroxypregnenolone + H2O + NADP+ | cytosol | 1.14.99.9 | CYP17A1 | 10406467
HMR_1958: 17Alpha-Hydroxypregnenolone Acetaldehyde-Lyase | 17alpha-hydroxypregnenolone + 2 H+ + 2 NADPH + O2 → acetaldehyde + dehydroepiandrosterone + 2 H2O + 2 NADP+ | cytosol | 4.1.2.30 | CYP17A1 | 10406467, 9536209
HMR_1967: 3Beta-Hydroxy-Delta5-Steroid Dehydrogenase | dehydroepiandrosterone + NAD+ → 5-androstene-3,17-dione + H+ + NADH | cytosol | 1.1.1.145 | HSD3B1 or HSD3B2 | -
HMR_1970: Steroid Delta-Isomerase | 5-androstene-3,17-dione + H+ + NAD+ → 4-androstene-3,17-dione + NADH | cytosol | 5.3.3.1 | HSD3B1 or HSD3B2 | 2243100, 9536209
HMR_1973 | 4-androstene-3,17-dione + H+ + NADPH → NADP+ + testosterone | cytosol | 1.1.1.62, 1.1.1.64 | HSD17B6 or HSD17B2 or HSD17B1 or HSD17B3 or HSD17B7 or HSD17B12 or AKR1C3 or HSD17B11 or HSD17B8 | 2197970, 8547185, 8075637, 9536209, 10049998
HMR_1976: 3-Oxo-5Alpha-Steroid 4-Dehydrogenase (NADP+) | H+ + NADPH + testosterone → 5-alpha-dihydrotestosterone + NADP+ | cytosol | 1.3.1.22 | SRD5A3 or SRD5A1 or SRD5A2 | 2339109, 1944596, 9208814, 17986282, 9536209
HMR_1978 | 5-alpha-dihydrotestosterone + H+ + NADPH ⇌ 5alpha-androstane-3alpha,17beta-diol + NADP+ | cytosol | 1.1.1.50 | AKR1C4 | 11134149, 10487690
HMR_2014: Delta4-3-Oxosteroid 5Beta-Reductase | 4-androstene-3,17-dione + H+ + NADPH ⇌ 5alpha-androstane-3,17-dione + NADP+ | cytosol | 1.3.1.3, 1.3.99.6 | AKR1D1 | -
HMR_2016: 3 (Or 17)Alpha-Hydroxysteroid Dehydrogenase | 5alpha-androstane-3,17-dione + H+ + NADH → androsterone + NAD+ | cytosol | 1.1.1.209, 1.1.1.213, 1.1.1.50 | AKR1C2 or AKR1C1 or AKR1C3 or AKR1C4 | -
HMR_2018: 3 (Or 17)Alpha-Hydroxysteroid Dehydrogenase | 5alpha-androstane-3,17-dione + H+ + NADPH → androsterone + NADP+ | cytosol | 1.1.1.209, 1.1.1.213, 1.1.1.50 | AKR1C2 or AKR1C1 or AKR1C3 or AKR1C4 | -
HMR_1969 | dehydroepiandrosterone + PAPS → dehydroepiandrosterone sulfate + PAP | cytosol | 2.8.2.4 | SULT1E1 | 7589785, 10049998
HMR_1959 | 17alpha-hydroxypregnenolone + NADPH + O2 → acetate + dehydroepiandrosterone + H2O + NADP+ | cytosol | 1.14.99.- | CYP17A1 or BCO2 | 7578007, 10049998
HMR_1962: Alcohol Sulfotransferase | 17alpha-hydroxypregnenolone + PAPS → 17alpha-hydroxypregnenolone sulfate + PAP | cytosol | 2.8.2.2 | SULT2B1 | 1606923, 10049998
HMR_1963 | 17alpha-hydroxypregnenolone sulfate + H2O → 17alpha-hydroxypregnenolone + H+ + sulfate | cytosol | 3.1.6.2 | STS | 1606923, 10049998
HMR_1982: 3Beta-Hydroxy-Delta5-Steroid Dehydrogenase | 17alpha-hydroxypregnenolone + NAD+ → H+ + NADH + pregn-5-ene-3,20-dione-17-ol | cytosol | 1.1.1.145 | HSD3B1 or HSD3B2 | 2243100, 2770297, 1944309, 12832414
HMR_1983: Steroid Delta-Isomerase | pregn-5-ene-3,20-dione-17-ol → 17alpha-hydroxyprogesterone | cytosol | 5.3.3.1 | HSD3B1 or HSD3B2 | 2243100
HMR_1952 | PAPS + pregnenolone → PAP + pregnenolone sulfate | cytosol | 2.8.2.2 | SULT2B1 | -
HMR_1953 | H2O + pregnenolone sulfate → H+ + pregnenolone + sulfate | cytosol | 3.1.6.2 | STS | 10049998, 1606923

Genes: CYP17A1, SULT2B1, STS, BCO2, HSD3B1, HSD3B2, SULT1E1, HSD17B6, HSD17B2, HSD17B1, HSD17B3, HSD17B7, HSD17B12, AKR1C3, HSD17B11, HSD17B8, SRD5A3, SRD5A1, SRD5A2, AKR1C4, AKR1D1, AKR1C2, AKR1C1